One subsystem of EMBL GEMs Bacillus amyloliquefaciens DSM 7, a genome-scale metabolic model of Bacillus amyloliquefaciens DSM 7: 11 reactions and 2 genes.
The model file names no subsystems; reactions are grouped by the subsystem or pathway that their identifiers have in BiGG, VMH, KEGG or MetaCyc, so a group may be only a fragment of its pathway.

- 2-Dehydro-D-gluconate [extracellular space] <-> 2-Dehydro-D-gluconate [periplasm]. Ketogluconate transport via diffusion  extracellular to periplasm, no gene assigned.
- 3-Methylbutanoic acid [extracellular space] <-> 3-Methylbutanoic acid [periplasm]. 3-methylbutanoic acid transport via diffusion (extracellular to periplasm), encoded by WP_041481663.1.
- 4-Hydroxybenzoate [extracellular space] <-> 4-Hydroxybenzoate [periplasm]. 4-Hydroxybenzoate transport (extracellular), encoded by WP_041481663.1.
- Benzoate [extracellular space] <-> Benzoate [periplasm]. Benzoate transport via diffusion (extracellular to periplasm), encoded by WP_041481663.1.
- Chromate [extracellular space] <-> Chromate [periplasm]. Cromate transport via diffusion (extracellular to periplasm), encoded by WP_041481663.1.
- Guanine [extracellular space] <-> Guanine [periplasm]. Guanine transport via diffusion (extracellular to periplasm), encoded by WP_041481663.1.
- 4-Hydroxyphenylacetate [extracellular space] <-> 4-Hydroxyphenylacetate [periplasm]. 4-hydroxyphenylacetate transport via diffusion (extracellular to periplasm), encoded by WP_013353611.1.
- Oxalate [extracellular space] <-> Oxalate [periplasm]. Oxalate:Formate antiporter (extracellular to periplasm), encoded by WP_041481663.1.
- Protoheme [periplasm] -> Protoheme [extracellular space]. Protoheme transport irreversible out via diffusion (periplasm to extracellular), no gene assigned.
- Toluene [extracellular space] <-> Toluene [periplasm]. Toluene  outer membrane porin transport, encoded by WP_041481663.1.
- Uridine [extracellular space] <-> Uridine [periplasm]. Uridine transport via diffusion (extracellular to periplasm), no gene assigned.

Subsystem: Transport, Outer Membrane